Sulfur metabolism - Clostridium sp. OS1-26
KEGG pathway cloo00920
Organism: Clostridium sp. OS1-26 (Prokaryotes > Bacteria > Clostridia > Clostridium)
Genes are placed on KEGG's reference pathway by orthology. The organism may not use every step.
Only part of this genome's gene assignments is listed here.
Class: Metabolism > Energy metabolism

## Reactions
  Sulfate <=> Adenylyl sulfate. ATP + Sulfate <=> Diphosphate + Adenylyl sulfate (R00529, EC 2.7.7.4). Catalysed by sulfate adenylyltransferase subunit 1: RCG18_09135; sulfate adenylyltransferase subunit 2: cysD (RCG18_20890).
  Adenylyl sulfate => 3'-Phosphoadenylyl sulfate. ATP + Adenylyl sulfate <=> ADP + 3'-Phosphoadenylyl sulfate (R00509, EC 2.7.1.25). Catalysed by adenylylsulfate kinase: cysC (RCG18_09125), cysC (RCG18_20855).
  Sulfite <=> Hydrogen sulfide. Hydrogen sulfide + 3 NADP+ + 3 H2O <=> Sulfite + 3 NADPH + 3 H+ (R00858, EC 1.8.1.2). Catalysed by anaerobic sulfite reductase subunit C: asrC (RCG18_22170); anaerobic sulfite reductase subunit A: asrA (RCG18_22160); anaerobic sulfite reductase subunit B: asrB (RCG18_22165).
  L-Serine => O-Acetyl-L-serine. L-Serine + Acetyl-CoA <=> O-Acetyl-L-serine + CoA (R00586, EC 2.3.1.30). Catalysed by serine O-acetyltransferase: epsC (RCG18_08550).
  3'-Phosphoadenylyl sulfate => Adenylyl sulfate. 3'-Phosphoadenylyl sulfate + H2O <=> Adenylyl sulfate + Orthophosphate (R00508, EC 3.1.3.7). Catalysed by 3'(2'), 5'-bisphosphate nucleotidase: cysQ (RCG18_20885).
  Sulfite <=> Hydrogen sulfide. Sulfite + 3 NADH + 3 H+ <=> Hydrogen sulfide + 3 NAD+ + 3 H2O (R10146). Catalysed by anaerobic sulfite reductase subunit C: asrC; anaerobic sulfite reductase subunit A: asrA; anaerobic sulfite reductase subunit B: asrB.
  L-Homoserine => O-Succinyl-L-homoserine. Succinyl-CoA + L-Homoserine <=> CoA + O-Succinyl-L-homoserine (R01777, EC 2.3.1.46). Catalysed by homoserine O-succinyltransferase/O-acetyltransferase: metA (RCG18_11130).

## Modules complete in this genome
  Cysteine biosynthesis, serine => cysteine (M00021)
